A KEGG organism pathway
Organism: Kosakonia pseudosacchari (Prokaryotes > Bacteria > Enterobacteria > Kosakonia) (part 2 of 2)
Genes are placed on KEGG's reference pathway by orthology. The organism may not use every step.

[Reaction sequence 11]
Step 3: N-Carbamoyl-L-aspartate => (S)-Dihydroorotate. (S)-Dihydroorotate + H2O <=> N-Carbamoyl-L-aspartate (R01993, EC 3.5.2.3). Catalysed by dihydroorotase: IP581_02465, pyrC (IP581_08785).
Step 4: (S)-Dihydroorotate => Orotate. (S)-Dihydroorotate + Quinone <=> Orotate + Hydroquinone (R01868, EC 1.3.5.2). Catalysed by dihydroorotate dehydrogenase: pyrD (IP581_07905).
Step 5: Orotate + 5-Phospho-alpha-D-ribose 1-diphosphate => Orotidine 5'-phosphate. Orotidine 5'-phosphate + Diphosphate <=> Orotate + 5-Phospho-alpha-D-ribose 1-diphosphate (R01870, EC 2.4.2.10). Catalysed by orotate phosphoribosyltransferase: pyrE (IP581_22615).
Step 6: Orotidine 5'-phosphate => UMP. Orotidine 5'-phosphate <=> UMP + CO2 (R00965, EC 4.1.1.23). Catalysed by orotidine-5'-phosphate decarboxylase: pyrF (IP581_12130).

[Reaction sequence 12]
Step 1: UMP <=> UDP. ATP + UMP <=> ADP + UDP (R00158, EC 2.7.4.22). Catalysed by uridylate kinase: pyrH (IP581_04095).
Step 2: UDP <=> UTP. ATP + UDP <=> ADP + UTP (R00156, EC 2.7.4.6). Catalysed by nucleoside-diphosphate kinase: ndk (IP581_16740).
Step 3: UTP => CTP. ATP + UTP + Ammonia <=> ADP + Orthophosphate + CTP (R00571, EC 6.3.4.2). Catalysed by CTP synthase: pyrG (IP581_04445). Alternatively: ATP + UTP + L-Glutamine + H2O <=> ADP + Orthophosphate + CTP + L-Glutamate (R00573, EC 6.3.4.2). Catalysed by CTP synthase: pyrG.
Step 4: CTP <=> CDP. ATP + CDP <=> ADP + CTP (R00570, EC 2.7.4.6). Catalysed by nucleoside-diphosphate kinase: ndk.

[Reaction sequence 13]
Step 1: L-Aspartate => Iminoaspartate. L-Aspartate + Oxygen <=> Iminoaspartate + Hydrogen peroxide (R00481, EC 1.4.3.16). Catalysed by L-aspartate oxidase: nadB (IP581_16995).
Step 2: Iminoaspartate => Quinolinate. Quinolinate + 2 H2O + Orthophosphate <=> Iminoaspartate + Glycerone phosphate (R04292, EC 2.5.1.72). Catalysed by quinolinate synthase: nadA (IP581_06830).
Step 3: Quinolinate => Nicotinate D-ribonucleotide. Nicotinate D-ribonucleotide + Diphosphate + CO2 <=> Quinolinate + 5-Phospho-alpha-D-ribose 1-diphosphate (R03348, EC 2.4.2.19). Catalysed by nicotinate-nucleotide pyrophosphorylase (carboxylating): nadC (IP581_03825).
Step 4: Nicotinate D-ribonucleotide => Deamino-NAD+. ATP + Nicotinate D-ribonucleotide <=> Diphosphate + Deamino-NAD+ (R03005, EC 2.7.7.18). Catalysed by nicotinate-nucleotide adenylyltransferase: nadD (IP581_06430).
Step 5: Deamino-NAD+ => NAD+. ATP + Deamino-NAD+ + Ammonia <=> AMP + Diphosphate + NAD+ (R00189, EC 6.3.1.5). Catalysed by NAD+ synthase: nadE (IP581_09825).

[Reaction sequence 14]
Step 1: L-Valine <=> 3-Methyl-2-oxobutanoic acid. L-Valine + 2-Oxoglutarate <=> 3-Methyl-2-oxobutanoic acid + L-Glutamate (R01214, EC 2.6.1.42). Catalysed by branched-chain amino acid aminotransferase: IP581_00670.
Step 2: 3-Methyl-2-oxobutanoic acid => 2-Dehydropantoate. 5,10-Methylenetetrahydrofolate + 3-Methyl-2-oxobutanoic acid + H2O <=> Tetrahydrofolate + 2-Dehydropantoate (R01226, EC 2.1.2.11). Catalysed by 3-methyl-2-oxobutanoate hydroxymethyltransferase: panB (IP581_03955).
Step 3: 2-Dehydropantoate => (R)-Pantoate. (R)-Pantoate + NADP+ <=> 2-Dehydropantoate + NADPH + H+ (R02472, EC 1.1.1.169). Catalysed by 2-dehydropantoate 2-reductase: panE (IP581_05085), IP581_12750.
Step 4: New starting compound: L-Aspartate => beta-Alanine. L-Aspartate <=> beta-Alanine + CO2 (R00489, EC 4.1.1.11). Catalysed by aspartate 1-decarboxylase: panD (IP581_03945).
Step 5: (R)-Pantoate + beta-Alanine => Pantothenate. ATP + (R)-Pantoate + beta-Alanine <=> AMP + Diphosphate + Pantothenate (R02473, EC 6.3.2.1). Catalysed by pantoate--beta-alanine ligase: panC (IP581_03950).

[Reaction sequence 15]
Step 1: Pantothenate => D-4'-Phosphopantothenate. ATP + Pantothenate <=> ADP + D-4'-Phosphopantothenate (R03018, EC 2.7.1.33). Catalysed by type I pantothenate kinase: coaA (IP581_01070).
Step 2: D-4'-Phosphopantothenate => (R)-4'-Phosphopantothenoyl-L-cysteine. CTP + D-4'-Phosphopantothenate + L-Cysteine <=> CMP + Diphosphate + (R)-4'-Phosphopantothenoyl-L-cysteine (R04231, EC 6.3.2.5). Catalysed by phosphopantothenoylcysteine decarboxylase / phosphopantothenate---cysteine ligase: coaBC (IP581_22595).
Step 3: (R)-4'-Phosphopantothenoyl-L-cysteine => Pantetheine 4'-phosphate. (R)-4'-Phosphopantothenoyl-L-cysteine <=> Pantetheine 4'-phosphate + CO2 (R03269, EC 4.1.1.36). Catalysed by phosphopantothenoylcysteine decarboxylase / phosphopantothenate---cysteine ligase: coaBC.
Step 4: Pantetheine 4'-phosphate => Dephospho-CoA. ATP + Pantetheine 4'-phosphate <=> Diphosphate + Dephospho-CoA (R03035, EC 2.7.7.3). Catalysed by pantetheine-phosphate adenylyltransferase: coaD (IP581_22570).
Step 5: Dephospho-CoA => CoA. ATP + Dephospho-CoA <=> ADP + CoA (R00130, EC 2.7.1.24). Catalysed by dephospho-CoA kinase: coaE (IP581_03800).

[Reaction sequence 16]
Step 1: Pimeloyl-[acyl-carrier protein] => 8-Amino-7-oxononanoate. Pimeloyl-[acyl-carrier protein] + L-Alanine <=> 8-Amino-7-oxononanoate + Acyl-carrier protein + CO2 (R10124, EC 2.3.1.47). Catalysed by 8-amino-7-oxononanoate synthase: bioF (IP581_06950).
Step 2: New starting compound: Pimeloyl-CoA => 8-Amino-7-oxononanoate. Pimeloyl-CoA + L-Alanine <=> 8-Amino-7-oxononanoate + CoA + CO2 (R03210, EC 2.3.1.47). Catalysed by 8-amino-7-oxononanoate synthase: bioF.
Step 3: 8-Amino-7-oxononanoate => 7,8-Diaminononanoate. S-Adenosyl-L-methionine + 8-Amino-7-oxononanoate <=> S-Adenosyl-4-methylthio-2-oxobutanoate + 7,8-Diaminononanoate (R03231, EC 2.6.1.62). Catalysed by adenosylmethionine---8-amino-7-oxononanoate aminotransferase: bioA (IP581_06940).
Step 4: 7,8-Diaminononanoate => Dethiobiotin. ATP + 7,8-Diaminononanoate + CO2 <=> ADP + Orthophosphate + Dethiobiotin (R03182, EC 6.3.3.3). Catalysed by dethiobiotin synthetase: bioD (IP581_06960), bioD (IP581_10570).
Step 5: Dethiobiotin => Biotin. Dethiobiotin + Sulfur donor + 2 S-Adenosyl-L-methionine + 2 e- + 2 H+ <=> Biotin + 2 L-Methionine + 2 5'-Deoxyadenosine (R01078, EC 2.8.1.6). Catalysed by biotin synthase: bioB (IP581_06945).

[Reaction sequence 17]
Step 1: GTP => (8S)-3',8-Cyclo-7,8-dihydroguanosine 5'-triphosphate. GTP + S-Adenosyl-L-methionine + Reduced acceptor <=> (8S)-3',8-Cyclo-7,8-dihydroguanosine 5'-triphosphate + 5'-Deoxyadenosine + L-Methionine + Acceptor (R09394, EC 4.1.99.22). Catalysed by GTP 3',8-cyclase: moaA (IP581_06995).
Step 2: (8S)-3',8-Cyclo-7,8-dihydroguanosine 5'-triphosphate => Precursor Z. (8S)-3',8-Cyclo-7,8-dihydroguanosine 5'-triphosphate + H2O <=> Precursor Z + Diphosphate (R11372, EC 4.6.1.17). Catalysed by cyclic pyranopterin monophosphate synthase: moaC (IP581_07005).
Step 3: Precursor Z => Molybdopterin. Precursor Z + 2 Thiocarboxy-[sulfur-carrier protein] <=> Molybdopterin + 2 Sulfur-carrier protein (R09395, EC 2.8.1.12). Catalysed by molybdopterin synthase catalytic subunit: moaE (IP581_07015).
Step 4: Molybdopterin => Adenylated molybdopterin. ATP + Molybdopterin <=> Diphosphate + Adenylated molybdopterin (R09726, EC 2.7.7.75). Catalysed by molybdopterin adenylyltransferase: moaB (IP581_07000); molybdopterin adenylyltransferase: mog (IP581_03430).
Step 5: Adenylated molybdopterin => Molybdoenzyme molybdenum cofactor. Adenylated molybdopterin + Molybdate <=> Molybdoenzyme molybdenum cofactor + AMP + H2O (R09735, EC 2.10.1.1). Catalysed by molybdopterin molybdotransferase: moeA (IP581_07275).

[Reaction sequence 18]
Step 1: IMP => N6-(1,2-Dicarboxyethyl)-AMP. GTP + IMP + L-Aspartate <=> GDP + Orthophosphate + N6-(1,2-Dicarboxyethyl)-AMP (R01135, EC 6.3.4.4). Catalysed by adenylosuccinate synthase: purA (IP581_02155).
Step 2: N6-(1,2-Dicarboxyethyl)-AMP => AMP. N6-(1,2-Dicarboxyethyl)-AMP <=> Fumarate + AMP (R01083, EC 4.3.2.2). Catalysed by adenylosuccinate lyase: purB (IP581_09145).
Step 3: AMP => ADP. ATP + AMP <=> 2 ADP (R00127, EC 2.7.4.3). Catalysed by adenylate kinase: adk (IP581_05440).
Step 4: ADP => ATP. ATP + NDP <=> ADP + Nucleoside triphosphate (R00331, EC 2.7.4.6). Catalysed by nucleoside-diphosphate kinase: ndk.

[Reaction sequence 19]
Step 1: Octanoyl-[acp] => [Lipoyl-carrier protein E2]-N6-octanoyl-L-lysine. Octanoyl-[acp] + Lipoyl-carrier protein E2 <=> [Lipoyl-carrier protein E2]-N6-octanoyl-L-lysine + Acyl-carrier protein (R12427, EC 2.3.1.181). Catalysed by lipoyl(octanoyl) transferase: lipB (IP581_06380).
Step 2: [Lipoyl-carrier protein E2]-N6-octanoyl-L-lysine => Enzyme N6-(dihydrolipoyl)lysine. [Lipoyl-carrier protein E2]-N6-octanoyl-L-lysine + [Fe-S] cluster scaffold protein carrying a [4Fe-4S]2+ cluster + 2 S-Adenosyl-L-methionine + 2 Reduced [2Fe-2S] ferredoxin + 8 H+ <=> Enzyme N6-(dihydrolipoyl)lysine + [Fe-S] cluster scaffold protein + 2 Hydrogen sulfide + 4 Fe2+ + 2 L-Methionine + 2 5'-Deoxyadenosine + 2 Oxidized [2Fe-2S] ferredoxin (R12423, EC 2.8.1.8). Catalysed by lipoyl synthase: lipA (IP581_06370).
Step 3: From the substrate of step 1: Octanoyl-[acp] => [Glycine cleavage system H]-N6-octanoyl-L-lysine. Octanoyl-[acp] + Glycine cleavage system H <=> [Glycine cleavage system H]-N6-octanoyl-L-lysine + Acyl-carrier protein (R12428, EC 2.3.1.181). Catalysed by lipoyl(octanoyl) transferase: lipB.
Step 4: [Glycine cleavage system H]-N6-octanoyl-L-lysine => Dihydrolipoylprotein. [Glycine cleavage system H]-N6-octanoyl-L-lysine + [Fe-S] cluster scaffold protein carrying a [4Fe-4S]2+ cluster + 2 S-Adenosyl-L-methionine + 2 Reduced [2Fe-2S] ferredoxin + 8 H+ <=> Dihydrolipoylprotein + [Fe-S] cluster scaffold protein + 2 Hydrogen sulfide + 4 Fe2+ + 2 L-Methionine + 2 5'-Deoxyadenosine + 2 Oxidized [2Fe-2S] ferredoxin (R12424, EC 2.8.1.8). Catalysed by lipoyl synthase: lipA.

[Reaction sequence 20]
Step 1: L-Glutamate => gamma-L-Glutamyl-L-cysteine. ATP + L-Glutamate + L-Cysteine <=> ADP + Orthophosphate + gamma-L-Glutamyl-L-cysteine (R00894, EC 6.3.2.2). Catalysed by glutamate---cysteine ligase: gshA (IP581_17910).
Step 2: gamma-L-Glutamyl-L-cysteine => Glutathione. ATP + gamma-L-Glutamyl-L-cysteine + Glycine <=> ADP + Orthophosphate + Glutathione (R00497, EC 6.3.2.3). Catalysed by glutathione synthase: gshB (IP581_19210).

[Reaction sequence 21]
Step 1: Uroporphyrinogen III => Precorrin 2. Reaction R03194 (cobA, hemX), as in step 6 of reaction sequence 9.
Step 2: Precorrin 2 => Sirohydrochlorin. Reaction R03947 (cobA), as in step 7 of reaction sequence 9.
Step 3: Sirohydrochlorin => Cobalt-sirohydrochlorin. Sirohydrochlorin + Cobalt ion <=> Cobalt-sirohydrochlorin + 2 H+ (R05807, EC 4.99.1.3). Catalysed by sirohydrochlorin cobaltochelatase: IP581_14370.
Step 4: Cobalt-sirohydrochlorin => Cobalt-factor III. Cobalt-sirohydrochlorin + S-Adenosyl-L-methionine <=> Cobalt-factor III + S-Adenosyl-L-homocysteine (R05808, EC 2.1.1.151). Catalysed by precorrin-2/cobalt-factor-2 C20-methyltransferase: IP581_14365.
Step 5: Cobalt-factor III => Cobalt-precorrin 4. S-Adenosyl-L-methionine + Cobalt-factor III + Reduced acceptor <=> S-Adenosyl-L-homocysteine + Cobalt-precorrin 4 + Acceptor (R11580, EC 2.1.1.272). Catalysed by precorrin-3B C17-methyltransferase / cobalt-factor III methyltransferase: IP581_14380.
Step 6: Cobalt-precorrin 4 => Cobalt-precorrin 5A. Cobalt-precorrin 4 + S-Adenosyl-L-methionine <=> Cobalt-precorrin 5A + S-Adenosyl-L-homocysteine (R05810, EC 2.1.1.271). Catalysed by precorrin-4/cobalt-precorrin-4 C11-methyltransferase: IP581_14390.
Step 7: Cobalt-precorrin 5A => Cobalt-precorrin 5B. Cobalt-precorrin 5A + H2O <=> Cobalt-precorrin 5B + Acetaldehyde (R07772, EC 3.7.1.12). Catalysed by cobalt-precorrin 5A hydrolase: cbiG (IP581_14385).
Step 8: Cobalt-precorrin 5B => Cobalt-precorrin 6. Cobalt-precorrin 5B + S-Adenosyl-L-methionine <=> Cobalt-precorrin 6 + S-Adenosyl-L-homocysteine (R07773, EC 2.1.1.195). Catalysed by cobalt-precorrin-5B (C1)-methyltransferase: IP581_14405.
Step 9: Cobalt-precorrin 6 => Cobalt-dihydro-precorrin 6. Cobalt-precorrin 6 + NADH + H+ <=> Cobalt-dihydro-precorrin 6 + NAD+ (R05812, EC 1.3.1.106). Catalysed by precorrin-6A/cobalt-precorrin-6A reductase: IP581_14375.
Step 10: Cobalt-dihydro-precorrin 6 => Cobalt-precorrin 7. Cobalt-dihydro-precorrin 6 + S-Adenosyl-L-methionine <=> Cobalt-precorrin 7 + S-Adenosyl-L-homocysteine + CO2 (R07774, EC 2.1.1.196). Catalysed by cobalt-precorrin-6B (C15)-methyltransferase: IP581_14395.
Step 11: Cobalt-precorrin 7 => Cobalt-precorrin 8. Cobalt-precorrin 7 + S-Adenosyl-L-methionine <=> Cobalt-precorrin 8 + S-Adenosyl-L-homocysteine (R07775, EC 2.1.1.289). Catalysed by cobalt-precorrin-7 (C5)-methyltransferase: IP581_14400.
Step 12: Cobalt-precorrin 8 <=> Cobyrinate (R05814, EC 5.4.99.60). Catalysed by precorrin-8X/cobalt-precorrin-8 methylmutase: IP581_14410.
Step 13: Cobyrinate => Cob(II)yrinate a,c diamide. Cobyrinate + 2 L-Glutamine + 2 ATP + 2 H2O <=> Cob(II)yrinate a,c diamide + 2 L-Glutamate + 2 ADP + 2 Orthophosphate (R05815, EC 6.3.5.11). Catalysed by cobyrinic acid a,c-diamide synthase: IP581_14420.

[Reaction sequence 22]
Step 1: Chorismate <=> 4-Hydroxybenzoate. Reaction R01302 (ubiC), as in step 1 of reaction sequence 6.
Step 2: 4-Hydroxybenzoate + all-trans-Polyprenyl diphosphate => 4-Hydroxy-3-polyprenylbenzoate. Reaction R05000 (ubiA), as in step 2 of reaction sequence 6.
Step 3: 4-Hydroxy-3-polyprenylbenzoate => 2-Polyprenylphenol. Reaction R04985 (ubiD, IP581_15750), as in step 3 of reaction sequence 6.
Step 4: 2-Polyprenylphenol => 2-Polyprenyl-6-hydroxyphenol. 2-Polyprenylphenol + Prephenate + Acceptor <=> 2-Polyprenyl-6-hydroxyphenol + Phenylpyruvate + CO2 + Reduced acceptor (R13439, EC 1.97.1.15). Catalysed by 2-(all-trans-polyprenyl)phenol 6-hydroxylase (prephenate) UbiU: IP581_20415; 2-(all-trans-polyprenyl)phenol 6-hydroxylase (prephenate) UbiV: IP581_20420.
Step 5: 2-Polyprenyl-6-hydroxyphenol => 2-Polyprenyl-6-methoxyphenol. Reaction R08769 (ubiG), as in step 5 of reaction sequence 6.
Step 6: 2-Polyprenyl-6-methoxyphenol => 2-Methoxy-6-all-trans-polyprenyl-1,4-benzoquinol. 2-Polyprenyl-6-methoxyphenol + Prephenate + Acceptor <=> 2-Methoxy-6-all-trans-polyprenyl-1,4-benzoquinol + Phenylpyruvate + CO2 + Reduced acceptor (R13440, EC 1.97.1.15). Catalysed by 2-(all-trans-polyprenyl)phenol 6-hydroxylase (prephenate) UbiU: IP581_20415; 2-(all-trans-polyprenyl)phenol 6-hydroxylase (prephenate) UbiV: IP581_20420.
Step 7: 2-Methoxy-6-all-trans-polyprenyl-1,4-benzoquinol => 5-Methoxy-2-methyl-3-(all-trans-polyprenyl)benzene-1,4-diol. Reaction R09737 (ubiE), as in step 7 of reaction sequence 6.
Step 8: 5-Methoxy-2-methyl-3-(all-trans-polyprenyl)benzene-1,4-diol => 3-Demethylubiquinol. 5-Methoxy-2-methyl-3-(all-trans-polyprenyl)benzene-1,4-diol + Prephenate + Acceptor <=> 3-Demethylubiquinol + Phenylpyruvate + CO2 + Reduced acceptor (R13441, EC 1.97.1.15). Catalysed by 2-(all-trans-polyprenyl)phenol 6-hydroxylase (prephenate) UbiU: IP581_20415; 2-(all-trans-polyprenyl)phenol 6-hydroxylase (prephenate) UbiV: IP581_20420.
Step 9: 3-Demethylubiquinol => Ubiquinol. Reaction R12657 (ubiG), as in step 9 of reaction sequence 6.

[Reaction sequence 23 (genes listed for only part of it)]
Step 1: Uroporphyrinogen III => Precorrin 2. Reaction R03194 (cobA, hemX), as in step 6 of reaction sequence 9.
Step 2: Precorrin 2 => Precorrin 3A. S-Adenosyl-L-methionine + Precorrin 2 <=> S-Adenosyl-L-homocysteine + Precorrin 3A + H+ (R03948, EC 2.1.1.130). Catalysed by precorrin-2/cobalt-factor-2 C20-methyltransferase: IP581_14365.
Step 3: Precorrin 3A => Precorrin 3B. Reaction R05217. No gene is listed for this step.
Step 4: Precorrin 3B => Precorrin 4. S-Adenosyl-L-methionine + Precorrin 3B <=> S-Adenosyl-L-homocysteine + Precorrin 4 (R05180, EC 2.1.1.131). Catalysed by precorrin-3B C17-methyltransferase / cobalt-factor III methyltransferase: IP581_14380.
Step 5: Precorrin 4 => Precorrin 5. S-Adenosyl-L-methionine + Precorrin 4 <=> S-Adenosyl-L-homocysteine + Precorrin 5 (R05181, EC 2.1.1.133). Catalysed by precorrin-4/cobalt-precorrin-4 C11-methyltransferase: IP581_14390.
Step 6: Precorrin 5 => Precorrin 6X. Reaction R05219. No gene is listed for this step.
Step 7: Precorrin 6X => Precorrin 6Y. Precorrin 6Y + NADP+ <=> Precorrin 6X + NADPH + H+ (R05150, EC 1.3.1.54). Catalysed by precorrin-6A/cobalt-precorrin-6A reductase: IP581_14375.
Step 8: Precorrin 6Y => Precorrin 8X. Reaction R05149. No gene is listed for this step.
Step 9: Precorrin 8X <=> Hydrogenobyrinate (R05177, EC 5.4.99.61). Catalysed by precorrin-8X/cobalt-precorrin-8 methylmutase: IP581_14410.
Step 10: Hydrogenobyrinate => Hydrogenobyrinate a,c diamide. Hydrogenobyrinate + 2 L-Glutamine + 2 ATP + 2 H2O <=> Hydrogenobyrinate a,c diamide + 2 Orthophosphate + 2 L-Glutamate + 2 ADP (R05224, EC 6.3.5.9). Catalysed by cobyrinic acid a,c-diamide synthase: IP581_14420.
Step 11: Hydrogenobyrinate a,c diamide => Cob(II)yrinate a,c diamide. Reaction R05227. No gene is listed for this step.

[Reaction sequence 24 (genes listed for only part of it)]
Step 1: Tetrahydrofolate => 5,10-Methylenetetrahydrofolate. 5,10-Methylenetetrahydrofolate + Glycine + H2O <=> Tetrahydrofolate + L-Serine (R00945, EC 2.1.2.1). Catalysed by glycine hydroxymethyltransferase: IP581_16870.
Step 2: 5,10-Methylenetetrahydrofolate <=> 5,10-Methenyltetrahydrofolate. 5,10-Methylenetetrahydrofolate + NADP+ <=> 5,10-Methenyltetrahydrofolate + NADPH (R01220, EC 1.5.1.5). Catalysed by methylenetetrahydrofolate dehydrogenase (NADP+) / methenyltetrahydrofolate cyclohydrolase: folD (IP581_05610).
Step 3: 5,10-Methenyltetrahydrofolate <=> 10-Formyltetrahydrofolate. 5,10-Methenyltetrahydrofolate + H2O <=> 10-Formyltetrahydrofolate + H+ (R01655, EC 3.5.4.9). Catalysed by methylenetetrahydrofolate dehydrogenase (NADP+) / methenyltetrahydrofolate cyclohydrolase: folD.
Step 4: 10-Formyltetrahydrofolate => Tetrahydrofolate. Reaction R00943. No gene is listed for this step.

[Further reactions]
- Coproporphyrin III => Fe-coproporphyrin III. Fe-coproporphyrin III + 2 H+ <=> Coproporphyrin III + Fe2+ (R11329, EC 4.99.1.9). Catalysed by protoporphyrin/coproporphyrin ferrochelatase: hemH.
- D-Fructose 6-phosphate => D-Mannose 6-phosphate. D-Mannose 6-phosphate <=> D-Fructose 6-phosphate (R00772, EC 5.3.1.8). Catalysed by mannose-6-phosphate isomerase: manA (IP581_10350).
- D-Glucose 1-phosphate => UDP-glucose. UTP + D-Glucose 1-phosphate <=> Diphosphate + UDP-glucose (R00289, EC 2.7.7.9). Catalysed by UTP--glucose-1-phosphate uridylyltransferase: galU (IP581_12355), galF (IP581_14620).
- UDP-glucose => UDP-glucuronate. UDP-glucose + H2O + 2 NAD+ <=> UDP-glucuronate + 2 NADH + 2 H+ (R00286, EC 1.1.1.22). Catalysed by UDPglucose 6-dehydrogenase: ugd (IP581_14530).
- L-Gulonate => L-Gulono-1,4-lactone. L-Gulono-1,4-lactone + H2O <=> L-Gulonate (R02933, EC 3.1.1.17). Catalysed by gluconolactonase: IP581_22610.
- Thiamin monophosphate => Thiamine. Thiamin monophosphate + H2O <=> Thiamine + Orthophosphate (R02135, EC 3.1.3.1). Catalysed by alkaline phosphatase: phoA.
- (2R)-O-Phospho-3-sulfolactate => (2R)-3-Sulfolactate. (2R)-O-Phospho-3-sulfolactate + H2O <=> (2R)-3-Sulfolactate + Orthophosphate (R05789, EC 3.1.3.71). Catalysed by 2-phosphosulfolactate phosphatase: IP581_07430.
- 3-Aminopropanal => beta-Alanine. 3-Aminopropanal + NAD+ + H2O <=> beta-Alanine + NADH + H+ (R00904, EC 1.2.1.3). Catalysed by aldehyde dehydrogenase (NAD+): IP581_10820.
- 8-Amino-7-(carboxyamino)nonanoate => Dethiobiotin. 8-Amino-7-(carboxyamino)nonanoate + ATP <=> Dethiobiotin + ADP + Orthophosphate (R12934, EC 6.3.3.3). Catalysed by dethiobiotin synthetase: bioD.
- Chorismate => 4-Amino-4-deoxychorismate. Chorismate + L-Glutamine <=> 4-Amino-4-deoxychorismate + L-Glutamate (R01716, EC 2.6.1.85). Catalysed by para-aminobenzoate synthetase component II: pabA (IP581_21390); para-aminobenzoate synthetase component I: pabB (IP581_13340).
- 4-Amino-4-deoxychorismate => 4-Aminobenzoate. 4-Amino-4-deoxychorismate <=> 4-Aminobenzoate + Pyruvate (R05553, EC 4.1.3.38). Catalysed by 4-amino-4-deoxychorismate lyase: pabC (IP581_08965).
- Phylloquinone => Phylloquinol. Phylloquinone + NADH + H+ <=> Phylloquinol + NAD+ (R03816, EC 1.6.5.2). Catalysed by NAD(P)H dehydrogenase (quinone): IP581_02935, IP581_18290; NAD(P)H dehydrogenase (quinone): IP581_02855, wrbA (IP581_08175); NAD(P)H dehydrogenase (quinone): IP581_02305.
- Heme => Heme O. Heme + H2O + trans,trans-Farnesyl diphosphate <=> Heme O + Diphosphate (R07411, EC 2.5.1.141). Catalysed by heme o synthase: cyoE (IP581_05100).
- GTP => 7,8-Dihydroneopterin 3'-triphosphate. GTP + H2O <=> 7,8-Dihydroneopterin 3'-triphosphate + Formate (R00424, EC 3.5.4.16). Catalysed by GTP cyclohydrolase IA: folE.
- 7,8-Dihydroneopterin 3'-triphosphate => 6-Pyruvoyltetrahydropterin. 7,8-Dihydroneopterin 3'-triphosphate <=> 6-Pyruvoyltetrahydropterin + Triphosphate (R04286, EC 4.2.3.12). Catalysed by 6-pyruvoyltetrahydropterin/6-carboxytetrahydropterin synthase: queD (IP581_04475).
- 4-Methyl-5-(2-phosphooxyethyl)thiazole + 4-Amino-5-hydroxymethyl-2-methylpyrimidine diphosphate => Thiamin monophosphate. 4-Amino-5-hydroxymethyl-2-methylpyrimidine diphosphate + 4-Methyl-5-(2-phosphooxyethyl)thiazole <=> Diphosphate + Thiamin monophosphate (R03223, EC 2.5.1.3). Catalysed by thiamine-phosphate pyrophosphorylase: thiE.
- Menaquinone => Menaquinol. Menaquinone + H+ + NADH <=> Menaquinol + NAD+ (R02964, EC 1.6.5.2). Catalysed by NAD(P)H dehydrogenase (quinone): IP581_02935, IP581_18290; NAD(P)H dehydrogenase (quinone): IP581_02855, wrbA; NAD(P)H dehydrogenase (quinone): IP581_02305.
- NAD+ => NADP+. ATP + NAD+ <=> ADP + NADP+ (R00104, EC 2.7.1.23). Catalysed by NAD+ kinase: nadK (IP581_17305).
- Dihydrofolate <=> Folate. Dihydrofolate + NAD+ <=> Folate + NADH + H+ (R02235, EC 1.5.1.3). Catalysed by dihydrofolate reductase: folA.
- Folate => Tetrahydrofolate. Tetrahydrofolate + 2 NAD+ <=> Folate + 2 NADH + 2 H+ (R00937, EC 1.5.1.3). Catalysed by dihydrofolate reductase: folA.
- Tetrahydrofolate <=> THF-L-glutamate. ATP + Tetrahydrofolate + L-Glutamate <=> ADP + Orthophosphate + THF-L-glutamate (R00942, EC 6.3.2.17). Catalysed by dihydrofolate synthase / folylpolyglutamate synthase: folC.
- Folate => Tetrahydrofolate. Tetrahydrofolate + 2 NADP+ <=> Folate + 2 NADPH + 2 H+ (R00940, EC 1.5.1.3). Catalysed by dihydrofolate reductase: folA.
- Dihydrofolate <=> Folate. Dihydrofolate + NADP+ <=> Folate + NADPH + H+ (R02236, EC 1.5.1.3). Catalysed by dihydrofolate reductase: folA.
- UDP-glucuronate <=> UDP-D-galacturonate (R01385, EC 5.1.3.6). Catalysed by UDP-glucuronate 4-epimerase: IP581_14525.
- 4-Amino-5-hydroxymethyl-2-methylpyrimidine => 4-Amino-2-methyl-5-(phosphooxymethyl)pyrimidine. ATP + 4-Amino-5-hydroxymethyl-2-methylpyrimidine <=> ADP + 4-Amino-2-methyl-5-(phosphooxymethyl)pyrimidine (R03471, EC 2.7.1.49). Catalysed by hydroxymethylpyrimidine/phosphomethylpyrimidine kinase: thiD.
- 5-(2-Hydroxyethyl)-4-methylthiazole => 4-Methyl-5-(2-phosphooxyethyl)thiazole. ATP + 5-(2-Hydroxyethyl)-4-methylthiazole <=> ADP + 4-Methyl-5-(2-phosphooxyethyl)thiazole (R04448, EC 2.7.1.50). Catalysed by hydroxyethylthiazole kinase: thiM (IP581_14860).
- Enzyme N6-(dihydrolipoyl)lysine <=> Enzyme N6-(lipoyl)lysine. Enzyme N6-(dihydrolipoyl)lysine + NAD+ <=> Enzyme N6-(lipoyl)lysine + NADH + H+ (R07618, EC 1.8.1.4). Catalysed by dihydrolipoyl dehydrogenase: lpdA (IP581_03870).
- Pyridoxal <=> Pyridoxal phosphate. ATP + Pyridoxal <=> ADP + Pyridoxal phosphate (R00174, EC 2.7.1.35). Catalysed by pyridoxine kinase: pdxY (IP581_10250), pdxK (IP581_16280).
- L-Methionine => S-Adenosyl-L-methionine. Orthophosphate + Diphosphate + S-Adenosyl-L-methionine <=> ATP + L-Methionine + H2O (R00177, EC 2.5.1.6). Catalysed by S-adenosylmethionine synthetase: metK (IP581_19185).
- Nicotinamide => Nicotinate. Nicotinamide + H2O <=> Nicotinate + Ammonia (R01268, EC 3.5.1.19). Catalysed by nicotinamidase/pyrazinamidase: pncA (IP581_09725).
- Nicotinate => Nicotinate D-ribonucleotide. Nicotinate D-ribonucleotide + Diphosphate + ADP + Orthophosphate <=> Nicotinate + 5-Phospho-alpha-D-ribose 1-diphosphate + ATP + H2O + H+ (R01724, EC 6.3.4.21). Catalysed by nicotinate phosphoribosyltransferase: pncB (IP581_07870).
- Cob(I)alamin => Cobamide coenzyme. ATP + Cob(I)alamin <=> Triphosphate + Cobamide coenzyme (R01492, EC 2.5.1.17). Catalysed by cob(I)alamin adenosyltransferase: cobO.
- Pyridoxine <=> Pyridoxine phosphate. ATP + Pyridoxine <=> ADP + Pyridoxine phosphate (R01909, EC 2.7.1.35). Catalysed by pyridoxine kinase: pdxY, pdxK.
- L-Cysteine => [Enzyme]-S-sulfanylcysteine. [Enzyme]-cysteine + L-Cysteine <=> [Enzyme]-S-sulfanylcysteine + L-Alanine (R07460, EC 2.8.1.7). Catalysed by cysteine desulfurase: nifS (IP581_10880), iscS (IP581_16820).
- Octanoic acid => [Lipoyl-carrier protein E2]-N6-octanoyl-L-lysine. ATP + Octanoic acid + Lipoyl-carrier protein E2 <=> [Lipoyl-carrier protein E2]-N6-octanoyl-L-lysine + AMP + Diphosphate (R12429, EC 6.3.1.20). Catalysed by lipoate---protein ligase: lplA (IP581_03300).
- 7,8-Dihydrobiopterin => Tetrahydrobiopterin. Tetrahydrobiopterin + NADP+ <=> 7,8-Dihydrobiopterin + NADPH + H+ (R11765, EC 1.5.1.3). Catalysed by dihydrofolate reductase: folA.
- THF-polyglutamate <=> THF-polyglutamate. ATP + THF-polyglutamate(n) + L-Glutamate <=> ADP + Orthophosphate + THF-polyglutamate(n+1) (R04241, EC 6.3.2.17). Catalysed by dihydrofolate synthase / folylpolyglutamate synthase: folC.

Name of this pathway: Biosynthesis of cofactors - Kosakonia pseudosacchari
KEGG pathway kpse01240

[Modules complete in this genome]
- Riboflavin biosynthesis, plants and bacteria, GTP => riboflavin/FMN/FAD (M00125)
- Tetrahydrofolate biosynthesis, GTP => THF (M00126)
- Thiamine biosynthesis, prokaryotes, AIR (+ DXP/tyrosine) => TMP/TPP (M00127)
- Adenine ribonucleotide biosynthesis, IMP => ADP,ATP (M00049)
- De novo pyrimidine biosynthesis, glutamine (+ PRPP) => UMP (M00051)
- Pyrimidine ribonucleotide biosynthesis, UMP => UDP/UTP,CDP/CTP (M00052)
- NAD biosynthesis, aspartate => quinolinate => NAD (M00115)
- Menaquinone biosynthesis, chorismate (+ polyprenyl-PP) => menaquinol (M00116)
- Ubiquinone biosynthesis, prokaryotes, chorismate (+ polyprenyl-PP) => ubiquinol (M00117)
- Glutathione biosynthesis, glutamate => glutathione (M00118)
- Pantothenate biosynthesis, valine/L-aspartate => pantothenate (M00119)
- Coenzyme A biosynthesis, pantothenate => CoA (M00120)
- Heme biosynthesis, plants and bacteria, glutamate => heme (M00121)
- Cobalamin biosynthesis, cobyrinate a,c-diamide => cobalamin (M00122)
- Biotin biosynthesis, pimeloyl-ACP/CoA => biotin (M00123)
- Pyridoxal phosphate biosynthesis, erythrose-4P => pyridoxal-P (M00124)
- Pimeloyl-ACP biosynthesis, BioC-BioH pathway, malonyl-ACP => pimeloyl-ACP (M00572)
- Siroheme biosynthesis, glutamyl-tRNA => siroheme (M00846)
- Lipoic acid biosynthesis, plants and bacteria, octanoyl-ACP => dihydrolipoyl-E2/H (M00881)
- Molybdenum cofactor biosynthesis, GTP => molybdenum cofactor (M00880)
